Path2Models BMID000000140322: Biosynthesis of ansamycins
Organism: Salmonella enteritidis PT4 (strain P125109)
1 reaction and 4 genes.
The model assigns no subsystems; reactions are grouped by the KEGG pathway of their KEGG reaction, so a group may be only a fragment of its pathway. Arrows are two-way because the pipeline did not curate directions.

1. sedoheptulose-7-phosphate:D-glyceraldehyde-3-phosphate glycolaldehydetransferase, EC 2.2.1.-, 2.2.1.1
   sedoheptulose 7-phosphate(2-) + 1-deoxy-1-imino-D-erythrose 4-phosphate <-> 3-amino-3-deoxy-D-fructose 6-phosphate + D-ribose 5-phosphate  (intracellular)
   Genes: SEN2322 or SEN2323 or SEN2453 or SEN2919
   KEGG R06590